One subsystem of AGORA2 Klebsiella pneumoniae subsp pneumoniae KPNIH17, a genome-scale metabolic model of Klebsiella pneumoniae subsp pneumoniae KPNIH17, version 2.01: 31 reactions and 64 genes.
Reactions are grouped by the subsystem they have in other AGORA2 strains.

1. Deoxyribokinase, EC 2.7.1.15
   ATP + 2-deoxy-D-ribose -> 2-deoxy-D-ribose 5-phosphate(2-) + ADP + proton  (cytoplasm)
   Genes: WP_002886941.1 or WP_004153884.1 or KPNIH17_RS24730 or KPNIH17_RS08685 or KPNIH17_RS21745 or WP_002882537.1 or KPNIH17_RS14720

2. 2-Deoxy-D-ribose-5-phosphate acetaldehyde-lyase, EC 4.1.2.4
   2-deoxy-D-ribose 5-phosphate(2-) <-> Acetaldehyde + Glyceraldehyde 3-phosphate  (cytoplasm)
   Genes: KPNIH17_RS14595 or KPNIH17_RS19200

3. Transaldolase, EC 2.2.1.2
   Glyceraldehyde 3-phosphate + Sedoheptulose 7-phosphate <-> D-Erythrose 4-phosphate + D-Fructose 6-phosphate  (cytoplasm)
   Genes: 1128951.3.1726_41.peg or 1128951.3.312_41.peg or 1128951.3.3965_41.peg

4. Sedoheptulose 1,7-bisphosphate D-glyceraldehyde-3-phosphate-lyase, EC 4.1.2.13
   Sedoheptulose 1,7-bisphosphate <-> Dihydroxyacetone phosphate + D-Erythrose 4-phosphate  (cytoplasm)
   Genes: KPNIH17_RS21740 or KPNIH17_RS18175 or KPNIH17_RS27315

5. Transketolase, EC 2.2.1.1
   D-Erythrose 4-phosphate + D-xylulose 5-phosphate(2-) <-> D-Fructose 6-phosphate + Glyceraldehyde 3-phosphate  (cytoplasm)
   Genes: 1128951.3.1913_42.peg or 1128951.3.313_42.peg or 1128951.3.402_43.peg or 1128951.3.403_44.peg or 1128951.3.619_43.peg or 1128951.3.620_44.peg

6. D-xylulose-5-phosphate:thiamin diphosphate glycolaldehydetransferase
   proton + Thiamine diphosphate + D-xylulose 5-phosphate(2-) <-> alpha,beta-Dihydroxyethyl-ThDP + Glyceraldehyde 3-phosphate  (cytoplasm)
   Genes: WP_002891360.1

7. Transketolase, EC 2.2.1.1
   alpha-D-Ribose 5-phosphate + D-xylulose 5-phosphate(2-) <-> Glyceraldehyde 3-phosphate + Sedoheptulose 7-phosphate  (cytoplasm)
   Genes: 1128951.3.1913_42.peg or 1128951.3.313_42.peg or 1128951.3.402_43.peg or 1128951.3.403_44.peg or 1128951.3.619_43.peg or 1128951.3.620_44.peg

8. ATPSedoheptulose 7-phosphate 1-phosphotransferase, EC 2.7.1.11
   ATP + Sedoheptulose 7-phosphate -> ADP + proton + Sedoheptulose 1,7-bisphosphate  (cytoplasm)
   Genes: KPNIH17_RS08355 or KPNIH17_RS08510

9. 2-Deoxy-D-Ribose 1-Phosphate 1, 5-Phosphomutase Ec:5.4.2.7
   2-Deoxy-D-ribose 1-phosphate <-> 2-deoxy-D-ribose 5-phosphate(2-)  (cytoplasm)
   Genes: WP_004151380.1 or KPNIH17_RS19190 or KPNIH17_RS12005

10. glucose 6-phosphate dehydrogenase
   D-Glucose 6-phosphate + Nicotinamide adenine dinucleotide phosphate -> 6-phospho-D-glucono-1,5-lactone + proton + Nicotinamide adenine dinucleotide phosphate - reduced  (cytoplasm)
   Genes: KPNIH17_RS15880 or WP_002911427.1

11. 6-Phosphogluconolactonase, EC 3.1.1.31
   6-phospho-D-glucono-1,5-lactone + Water -> 6-Phospho-D-gluconate + proton  (cytoplasm)
   Genes: 1128951.3.3103_32.peg or 1128951.3.452_32.peg

12. 6-phosphogluconate dehydratase, EC 4.2.1.12
   6-Phospho-D-gluconate -> 2-Dehydro-3-deoxy-D-gluconate 6-phosphate + Water  (cytoplasm)
   Genes: 1128951.3.2381_2.peg

13. 2-dehydro-3-deoxy-phosphogluconate aldolase, EC 4.1.2.14
   2-Dehydro-3-deoxy-D-gluconate 6-phosphate -> Glyceraldehyde 3-phosphate + Pyruvate  (cytoplasm)

14. Phosphogluconate Dehydrogenase, EC 1.1.1.351, 1.1.1.44
   6-Phospho-D-gluconate + Nicotinamide adenine dinucleotide phosphate -> Carbon dioxide + Nicotinamide adenine dinucleotide phosphate - reduced + D-ribulose 5-phosphate(2-)  (cytoplasm)
   Genes: 1128951.3.13_18.peg

15. Ribulose 5-Phosphate 3-Epimerase, EC 5.1.3.1
   D-ribulose 5-phosphate(2-) <-> D-xylulose 5-phosphate(2-)  (cytoplasm)
   Genes: KPNIH17_RS17250 or KPNIH17_RS14585 or WP_002920259.1 or KPNIH17_RS08170 or WP_004152484.1 or KPNIH17_RS27550

16. Ribose-5-Phosphate Isomerase, EC 5.3.1.6
   alpha-D-Ribose 5-phosphate <-> D-ribulose 5-phosphate(2-)  (cytoplasm)
   Genes: 1128951.3.1921_39.peg

17. Glucose dehydrogenase (ubiquinone-8 as acceptor), periplasmatic
   D-glucose [periplasm] + Water [periplasm] + Ubiquinone-8 [cytoplasm] -> D-gluconate [periplasm] + proton [periplasm] + Ubiquinol-8 [cytoplasm]

18. beta-D-Glucose:quinone 1-oxoreductase (menaquinone)
   beta D-glucose + Menaquinone 8 <-> Gluconolactone + Menaquinol 8  (cytoplasm)
   Genes: 1128951.3.4261_17.peg

19. D-Glucono-1,5-lactone lactonohydrolase, EC 3.1.1.17
   Gluconolactone + Water <-> D-gluconate + proton  (cytoplasm)
   Genes: WP_002914112.1

20. gluconate 2-dehydrogenase (acceptor), EC 1.1.99.3
   Flavin adenine dinucleotide oxidized + D-gluconate -> 2-Dehydro-D-gluconate + Flavin adenine dinucleotide reduced  (cytoplasm)
   Genes: KPNIH17_RS11420 or KPNIH17_RS11415 or KPNIH17_RS11425

21. D-gluconate:NAPD oxidoreductase, EC 1.1.1.215
   D-gluconate + Nicotinamide adenine dinucleotide phosphate <-> 2-Dehydro-D-gluconate + proton + Nicotinamide adenine dinucleotide phosphate - reduced  (cytoplasm)
   Genes: WP_002908287.1 or WP_002908285.1

22. Gluconate dehydratase, EC 4.2.1.39
   D-gluconate -> 2-Dehydro-3-deoxy-D-gluconate + Water  (cytoplasm)
   Genes: WP_002917960.1

23. gluconokinase, EC 2.7.1.12
   ATP + D-gluconate -> 6-Phospho-D-gluconate + ADP + proton  (cytoplasm)
   Genes: WP_002920775.1 or KPNIH17_RS17020 or KPNIH17_RS17020 or WP_002920775.1

24. beta-D-Glucose:quinone 1-oxoreductase (ubiquinone), irreversible
   beta D-glucose + Ubiquinone-8 -> Gluconolactone + Ubiquinol-8  (cytoplasm)
   Genes: 1128951.3.4261_17.peg

25. ATP:Sedoheptulose 1-Phosphotransferase, EC 2.7.1.3
   Sedoheptulose + ATP <-> Sedoheptulose 1-phosphate + ADP + proton  (cytoplasm)
   Genes: KPNIH17_RS00670

26. Phosphopentomutase, EC 5.4.2.-, 5.4.2.2, 5.4.2.7
   alpha-D-Ribose 1-phosphate <-> alpha-D-Ribose 5-phosphate  (cytoplasm)
   Genes: KPNIH17_RS19190 or WP_004151380.1 or KPNIH17_RS12005

27. Phosphoribosylpyrophosphate Synthetase, EC 2.7.6.1
   ATP + alpha-D-Ribose 5-phosphate <-> AMP + proton + 5-Phospho-alpha-D-ribose 1-diphosphate  (cytoplasm)
   Genes: KPNIH17_RS13340 or WP_002910407.1 or WP_002915217.1

28. Ribokinase, EC 2.7.1.15
   ATP + D-ribose -> ADP + proton + alpha-D-Ribose 5-phosphate  (cytoplasm)
   Genes: KPNIH17_RS14720 or WP_002882537.1 or KPNIH17_RS21745 or KPNIH17_RS08685 or KPNIH17_RS24730 or WP_002886941.1 or WP_004153884.1

29. D-Ribulokinase, EC 2.7.1.47
   ATP + D-ribulose -> ADP + proton + D-ribulose 5-phosphate(2-)  (cytoplasm)
   Genes: KPNIH17_RS18795 or WP_002912697.1 or WP_002888368.1 or KPNIH17_RS27325 or KPNIH17_RS27305 or WP_004151131.1

30. L-ribulokinase (L-ribulose), EC 2.7.1.16
   ATP + L-Ribulose -> ADP + proton + L-Ribulose 5-phosphate  (cytoplasm)
   Genes: WP_002912697.1 or KPNIH17_RS18795 or WP_002888368.1

31. Xylulokinase, EC 2.7.1.17
   ATP + D-xylulose -> ADP + proton + D-xylulose 5-phosphate(2-)  (cytoplasm)
   Genes: KPNIH17_RS05370 or KPNIH17_RS27350 or KPNIH17_RS21275 or KPNIH17_RS14600

Genes: KPNIH17_RS11420, KPNIH17_RS11415, KPNIH17_RS11425, WP_002886941.1, WP_004153884.1, KPNIH17_RS24730, KPNIH17_RS08685, KPNIH17_RS21745, WP_002882537.1, KPNIH17_RS14720, KPNIH17_RS14595, KPNIH17_RS19200, 1128951.3.2381_2.peg, KPNIH17_RS21740, KPNIH17_RS18175, KPNIH17_RS27315, WP_002914112.1, KPNIH17_RS15880, WP_002911427.1, WP_002917960.1, WP_002908287.1, WP_002908285.1, 1128951.3.13_18.peg, WP_002920775.1, KPNIH17_RS17020, 1128951.3.4261_17.peg, KPNIH17_RS00670, KPNIH17_RS08355, KPNIH17_RS08510, 1128951.3.3103_32.peg, 1128951.3.452_32.peg, KPNIH17_RS19190, WP_004151380.1, KPNIH17_RS12005, KPNIH17_RS13340, WP_002910407.1, WP_002915217.1, KPNIH17_RS18795, WP_002912697.1, WP_002888368.1, KPNIH17_RS27325, KPNIH17_RS27305, WP_004151131.1, KPNIH17_RS17250, KPNIH17_RS14585, WP_002920259.1, KPNIH17_RS08170, WP_004152484.1, KPNIH17_RS27550, 1128951.3.1921_39.peg, 1128951.3.1726_41.peg, 1128951.3.312_41.peg, 1128951.3.3965_41.peg, WP_002891360.1, 1128951.3.1913_42.peg, 1128951.3.313_42.peg, 1128951.3.402_43.peg, 1128951.3.403_44.peg, 1128951.3.619_43.peg, 1128951.3.620_44.peg, KPNIH17_RS05370, KPNIH17_RS27350, KPNIH17_RS21275, KPNIH17_RS14600

Subsystem: Pentose phosphate pathway